One subsystem of Path2Models BMID000000140970, a genome-scale metabolic model of Methanosaeta concilii (strain ATCC 5969 / DSM 3671 / JCM 10134 / NBRC 103675 / OCM 69 / GP-6): 1 reaction and 1 gene.
The model assigns no subsystems; reactions are grouped by the KEGG pathway of their KEGG reaction, so a group may be only a fragment of its pathway. Arrows are two-way because the pipeline did not curate directions.

1. L-Tryptophan decarboxy-lyase, EC 4.1.1.28
   H(+) + L-tryptophan zwitterion <-> CO(2) + tryptaminium  (intracellular)
   Genes: MetaCyc_GHHN_823_MONOMER

Subsystem: Indole alkaloid biosynthesis